Taurine and hypotaurine metabolism in [Christensenellaceae] bacterium Phil10 (metagenomic species pangenome msp_1458)
Subsystem of Gut microbiome atlas model msp_1458, a genome-scale metabolic model of [Christensenellaceae] bacterium Phil10 (metagenomic species pangenome msp_1458). It holds 4 reactions.
The model file names no subsystems; reactions are grouped by the subsystem or pathway that their identifiers have in BiGG, VMH, KEGG or MetaCyc, so a group may be only a fragment of its pathway.

1. Acetyl-CoA:orthophosphate acetyltransferase (rxn00173), EC 2.3.1.8
   Phosphate + Acetyl-CoA + H+ <=> CoA + Acetylphosphate  (cytosol)

2. ATP:acetate phosphotransferase (rxn00225), EC 2.7.2.1, 2.7.2.15
   ADP + Acetylphosphate => ATP + Acetate + H+  (cytosol)

3. rxn01758
   H2O + NAD + 3-Sulfinoalanine => NADH + H+ + L-Cysteate  (cytosol)

4. (5-Glutamyl)-peptide:amino-acid 5-glutamyltransferase (rxn06025), EC 2.3.2.2
   H+ + Taurine + (5-L-Glutamyl)-peptide <=> 5-Glutamyl-taurine + Peptide  (cytosol)